One subsystem of Path2Models BMID000000140720, a genome-scale metabolic model of Mycobacterium bovis (strain BCG / Pasteur 1173P2): 3 reactions and 3 genes.
The model assigns no subsystems; reactions are grouped by the KEGG pathway of their KEGG reaction, so a group may be only a fragment of its pathway. Arrows are two-way because the pipeline did not curate directions.

- 1-acylglycerone 3-phosphate + fatty alcohol <=> Long-chain acid anion + O-alkylglycerone phosphate in the intracellular. 1-Acyl-glycerone-3-phosphate:long-chain-alcohol O-3-phospho-2-oxopropanyltransferase (EC 2.5.1.26), encoded by BCG_2269 or BCG_3132c.
- H(+) + phosphoethanolamine + 1-O-(alk-1-enyl)-2-O-acylglycerol <=> 1-(alk-1-enyl)-2-acyl-sn-glycero-3-phosphoethanolamine + H2O in the intracellular. Plasmenylethanolamine ethanolamine phosphohydrolase (EC 3.1.4.3), encoded by BCG_1794c.
- H(+) + 1-(alk-1-enyl)-2-acyl-sn-glycero-3-phosphoethanolamine + CMP <=> 1-O-(alk-1-enyl)-2-O-acylglycerol + CDP-ethanolamine(1-) in the intracellular. R07384 (EC 2.7.8.1), encoded by BCG_1794c.

Subsystem: Ether lipid metabolism